One subsystem of Path2Models BMID000000142766, a genome-scale metabolic model of Pseudomonas fluorescens A506: 11 reactions and 23 genes.
The model assigns no subsystems; reactions are grouped by the KEGG pathway of their KEGG reaction, so a group may be only a fragment of its pathway. Arrows are two-way because the pipeline did not curate directions.

reaction | equation | compartment | EC | gene rule | PMID
(S)-3-Hydroxybutanoyl-CoA hydro-lyase | H2O + crotonoyl-CoA(4-) <=> (S)-3-hydroxybutanoyl-CoA(4-) | intracellular | 4.2.1.-, 4.2.1.116, 4.2.1.17, 4.2.1.55 | PflA506_1567 or PflA506_2695 or PflA506_2918 or PflA506_3962 or PflA506_3966 | -
(S)-3-Hydroxybutanoyl-CoA:NAD+ oxidoreductase | H(+) + NADH(2-) + acetoacetyl-CoA(4-) <=> (S)-3-hydroxybutanoyl-CoA(4-) + NAD(+) | intracellular | 1.1.1.157, 1.1.1.211, 1.1.1.35 | PflA506_1567 or PflA506_3966 or PflA506_4971 | -
glutarate-semialdehyde:NAD+ oxidoreductase | 2 H(+) + NADH(2-) + glutarate(2-) <=> 5-oxopentanoate + H2O + NAD(+) | intracellular | 1.2.1.20 | PflA506_0191 | -
4-Trimethylammoniobutanal:NAD+ 1-oxidoreductase | H2O + NAD(+) + 4-trimethylammoniobutanal <=> 2 H(+) + NADH(2-) + 4-(trimethylammonio)butanoate | intracellular | 1.2.1.3, 1.2.1.47 | PflA506_0537 or PflA506_0840 | -
Butanoyl-CoA:(acceptor) 2,3-oxidoreductase | H(+) + NADH(2-) + crotonoyl-CoA(4-) <=> butanoyl-CoA + NAD(+) | intracellular | 1.3.1.44, 1.3.8.1, 1.3.99.2 | PflA506_1901 or PflA506_2500 | -
5-Aminopentanoate:2-oxoglutarate aminotransferase | 5-oxopentanoate + L-glutamate <=> 2-oxoglutarate + 5-aminopentanoate | intracellular | 2.6.1.48 | PflA506_0192 | -
Acetyl-CoA:acetyl-CoA C-acetyltransferase | CoA + acetoacetyl-CoA(4-) <=> 2 acetyl-CoA(4-) | intracellular | 2.3.1.16, 2.3.1.9 | PflA506_0633 or PflA506_2119 or PflA506_2282 or PflA506_2503 or PflA506_2697 or PflA506_3628 or PflA506_3967 | -
2-Oxoadipate:lipoamde 2-oxidoreductase(decarboxylating and acceptor-succinylating) | 2 H(+) + 2-oxoadipate(2-) + Enzyme N6-(lipoyl)lysine <=> CO(2) + [Dihydrolipoyllysine-residue succinyltransferase] S-glutaryldihydrolipoyllysine | intracellular | 1.2.4.2 | PflA506_1841 | -
Glutaryl-CoA:dihydrolipoamide S-succinyltransferase | dihydrolipoylprotein + glutaryl-CoA(5-) <=> CoA + [Dihydrolipoyllysine-residue succinyltransferase] S-glutaryldihydrolipoyllysine | intracellular | 2.3.1.61 | PflA506_1842 | -
Glutaryl-CoA:(acceptor) 2,3-oxidoreductase (decarboxylating) | CO(2) + crotonoyl-CoA(4-) + a reduced electron-transfer flavoprotein <=> Electron-transferring flavoprotein + glutaryl-CoA(5-) | intracellular | 1.3.8.6, 1.3.99.7 | PflA506_0112 | -
L-lysine,NADPH:oxygen oxidoreductase (6-hydroxylating) | H2O + N(6)-hydroxy-L-lysine zwitterion + NADP(+) <=> dioxygen + NADPH + L-lysinium(1+) | intracellular | 1.14.13.59 | PflA506_2780 | -

Genes: PflA506_1567, PflA506_3966, PflA506_4971, PflA506_2695, PflA506_2918, PflA506_3962, PflA506_0633, PflA506_2119, PflA506_2282, PflA506_2503, PflA506_2697, PflA506_3628, PflA506_3967, PflA506_1841, PflA506_0112, PflA506_0191, PflA506_0192, PflA506_2780, PflA506_0537, PflA506_0840, PflA506_1842, PflA506_1901, PflA506_2500

Subsystem: Lysine degradation